reduced_model_S13 (LewisLabUCSD/iCHO3K): FOLATE METABOLISM
Organism: an organism or community that the file does not name
41 reactions and 11 genes.

1. dihydrofolate reductase, EC 1.5.1.3
   proton + nicotinamide adenine dinucleotide phosphate - reduced + 7,8-dihydrofolate <-> nicotinamide adenine dinucleotide phosphate + 5,6,7,8-tetrahydrofolate  (cytosol)
   Genes: Dhfr

2. folylpolyglutamate synthetase
   4 atp c10h12n5o13p3 + 4 l-glutamate(1-) + 5,6,7,8-tetrahydrofolate -> 4 proton + 4 phosphate + 4 adp c10h12n5o10p2 + pentaglutamyl folate (thf)  (cytosol)
   Genes: Fpgs

3. folylpolyglutamate synthetase
   atp c10h12n5o13p3 + l-glutamate(1-) + pentaglutamyl folate (thf) -> proton + phosphate + adp c10h12n5o10p2 + hexaglutamyl folate (thf)  (cytosol)
   Genes: Fpgs

4. folylpolyglutamate synthetase
   atp c10h12n5o13p3 + l-glutamate(1-) + hexaglutamyl folate (thf) -> proton + phosphate + adp c10h12n5o10p2 + heptaglutamyl folate (thf)  (cytosol)
   Genes: Fpgs

5. Formate-tetrahydrofolate ligase
   atp c10h12n5o13p3 + formate + 5,6,7,8-tetrahydrofolate -> phosphate + adp c10h12n5o10p2 + 10-formyltetrahydrofolate  (cytosol)
   Genes: Mthfd1

6. folylpolyglutamate synthetase (10fthf)
   4 atp c10h12n5o13p3 + 4 l-glutamate(1-) + 10-formyltetrahydrofolate -> 4 proton + 4 phosphate + 4 adp c10h12n5o10p2 + 10-formyltetrahydrofolate-[glu](5)  (cytosol)
   Genes: Fpgs

7. folylpolyglutamate synthetase (10fthf)
   atp c10h12n5o13p3 + l-glutamate(1-) + 10-formyltetrahydrofolate-[glu](5) -> proton + phosphate + adp c10h12n5o10p2 + 10-formyltetrahydrofolate-[glu](6)  (cytosol)
   Genes: Fpgs

8. folylpolyglutamate synthetase (10fthf)
   atp c10h12n5o13p3 + l-glutamate(1-) + 10-formyltetrahydrofolate-[glu](6) -> proton + phosphate + adp c10h12n5o10p2 + 10-formyltetrahydrofolate-[glu](7)  (cytosol)
   Genes: Fpgs

9. methenyltetrahydrofolate cyclohydrolase, EC 1.5.1.15, 3.5.4.9
   h2o + 5,10-methenyltetrahydrofolate <-> proton + 10-formyltetrahydrofolate  (cytosol)
   Genes: Mthfd1

10. folylpolyglutamate synthetase (DHF)
   4 atp c10h12n5o13p3 + 4 l-glutamate(1-) + 7,8-dihydrofolate -> 4 proton + 4 phosphate + 4 adp c10h12n5o10p2 + pentaglutamyl folate (dhf)  (cytosol)
   Genes: Fpgs

11. folylpolyglutamate synthetase (DHF)
   atp c10h12n5o13p3 + l-glutamate(1-) + pentaglutamyl folate (dhf) -> proton + phosphate + adp c10h12n5o10p2 + haxglutamyl folate (dhf)  (cytosol)
   Genes: Fpgs

12. folylpolyglutamate synthetase (DHF)
   atp c10h12n5o13p3 + l-glutamate(1-) + haxglutamyl folate (dhf) -> proton + phosphate + adp c10h12n5o10p2 + heptaglutamyl folate (dhf)  (cytosol)
   Genes: Fpgs

13. 5-formethyltetrahydrofolate cyclo-ligase, EC 6.3.3.2
   atp c10h12n5o13p3 + 5-formyltetrahydrofolate -> phosphate + adp c10h12n5o10p2 + 5,10-methenyltetrahydrofolate  (cytosol)
   Genes: Mthfs

14. methylenetetrahydrofolate dehydrogenase (NADP), EC 1.5.1.5
   nicotinamide adenine dinucleotide phosphate + 5,10-methylenetetrahydrofolate <-> nicotinamide adenine dinucleotide phosphate - reduced + 5,10-methenyltetrahydrofolate  (cytosol)
   Genes: Mthfd1

15. methylenetetrahydrofolate dehydrogenase (NAD), EC 1.5.1.15
   nicotinamide adenine dinucleotide + 5,10-methylenetetrahydrofolate <-> nicotinamide adenine dinucleotide - reduced + 5,10-methenyltetrahydrofolate  (cytosol)
   Genes: Mthfd2 or Mthfd1l or LOC100760811

16. Gamma-glutamyl hydrolase (10FTHF7GLU), extracellular
   h2o + 10-formyltetrahydrofolate-[glu](7) -> l-glutamate(1-) + 10-formyltetrahydrofolate-[glu](6)  (extracellular space)
   Genes: Ggh

17. Gamma-glutamyl hydrolase (10FTHF6GLU), extracellular
   h2o + 10-formyltetrahydrofolate-[glu](6) -> l-glutamate(1-) + 10-formyltetrahydrofolate-[glu](5)  (extracellular space)
   Genes: Ggh

18. Gamma-glutamyl hydrolase (10FTHF5GLU), extracellular
   4 h2o + 10-formyltetrahydrofolate-[glu](5) -> 4 l-glutamate(1-) + 10-formyltetrahydrofolate  (extracellular space)
   Genes: Ggh

19. Gamma-glutamyl hydrolase (10FTHF7GLU), lysosomal
   h2o + 10-formyltetrahydrofolate-[glu](7) -> l-glutamate(1-) + 10-formyltetrahydrofolate-[glu](6)  (lysosome)
   Genes: Ggh

20. Gamma-glutamyl hydrolase (10FTHF6GLU), lysosomal
   h2o + 10-formyltetrahydrofolate-[glu](6) -> l-glutamate(1-) + 10-formyltetrahydrofolate-[glu](5)  (lysosome)
   Genes: Ggh

21. Gamma-glutamyl hydrolase (10FTHF5GLU), lysosomal
   4 h2o + 10-formyltetrahydrofolate-[glu](5) -> 4 l-glutamate(1-) + 10-formyltetrahydrofolate  (lysosome)
   Genes: Ggh

22. Gamma-glutamyl hydrolase (7DHF), extracellular
   h2o + heptaglutamyl folate (dhf) -> l-glutamate(1-) + haxglutamyl folate (dhf)  (extracellular space)
   Genes: Ggh

23. Gamma-glutamyl hydrolase (6DHF), extracellular
   h2o + haxglutamyl folate (dhf) -> l-glutamate(1-) + pentaglutamyl folate (dhf)  (extracellular space)
   Genes: Ggh

24. Gamma-glutamyl hydrolase (5DHF), extracellular
   4 h2o + pentaglutamyl folate (dhf) -> 4 l-glutamate(1-) + 7,8-dihydrofolate  (extracellular space)
   Genes: Ggh

25. Gamma-glutamyl hydrolase (7DHF), lysosomal
   h2o + heptaglutamyl folate (dhf) -> l-glutamate(1-) + haxglutamyl folate (dhf)  (lysosome)
   Genes: Ggh

26. Gamma-glutamyl hydrolase (6DHF), lysosomal
   h2o + haxglutamyl folate (dhf) -> l-glutamate(1-) + pentaglutamyl folate (dhf)  (lysosome)
   Genes: Ggh

27. Gamma-glutamyl hydrolase (5DHF), lysosomal
   4 h2o + pentaglutamyl folate (dhf) -> 4 l-glutamate(1-) + 7,8-dihydrofolate  (lysosome)
   Genes: Ggh

28. Gamma-glutamyl hydrolase (7THF), extracellular
   h2o + heptaglutamyl folate (thf) -> l-glutamate(1-) + hexaglutamyl folate (thf)  (extracellular space)
   Genes: Ggh

29. Gamma-glutamyl hydrolase (6THF), extracellular
   h2o + hexaglutamyl folate (thf) -> l-glutamate(1-) + pentaglutamyl folate (thf)  (extracellular space)
   Genes: Ggh

30. Gamma-glutamyl hydrolase (5THF), extracellular
   4 h2o + pentaglutamyl folate (thf) -> 4 l-glutamate(1-) + 5,6,7,8-tetrahydrofolate  (extracellular space)
   Genes: Ggh

31. Gamma-glutamyl hydrolase (7THF), lysosomal
   h2o + heptaglutamyl folate (thf) -> l-glutamate(1-) + hexaglutamyl folate (thf)  (lysosome)
   Genes: Ggh

32. Gamma-glutamyl hydrolase (6THF), lysosomal
   h2o + hexaglutamyl folate (thf) -> l-glutamate(1-) + pentaglutamyl folate (thf)  (lysosome)
   Genes: Ggh

33. Gamma-glutamyl hydrolase (5THF), lysosomal
   4 h2o + pentaglutamyl folate (thf) -> 4 l-glutamate(1-) + 5,6,7,8-tetrahydrofolate  (lysosome)
   Genes: Ggh

34. methylenetetrahydrofolate dehydrogenase (NAD), mitochondrial, EC 1.5.1.15
   nicotinamide adenine dinucleotide + 5,10-methylenetetrahydrofolate <-> nicotinamide adenine dinucleotide - reduced + 5,10-methenyltetrahydrofolate  (mitochondrion)
   Genes: Mthfd2 or LOC100760811

35. methenyltetrahydrifikate cyclohydrolase, mitochondrial, EC 1.5.1.15, 3.5.4.9
   h2o + 5,10-methenyltetrahydrofolate <-> proton + 10-formyltetrahydrofolate  (mitochondrion)
   Genes: Mthfd2 or Mthfd1l or LOC100760811

36. formyltetrahydrofolate dehydrogenase, mitochondrial
   h2o + nicotinamide adenine dinucleotide phosphate + 10-formyltetrahydrofolate -> proton + co2 + nicotinamide adenine dinucleotide phosphate - reduced + 5,6,7,8-tetrahydrofolate  (mitochondrion)
   Genes: Aldh1l2

37. formate-tetrahydrofolate ligase, mitochondrial
   atp c10h12n5o13p3 + 5,6,7,8-tetrahydrofolate + formate -> adp c10h12n5o10p2 + phosphate + 10-formyltetrahydrofolate  (mitochondrion)
   Genes: Mthfd1l

38. methylenetetrahydrofolate dehydrogenase (NADP), mitochondrial, EC 1.5.1.5
   nicotinamide adenine dinucleotide phosphate + 5,10-methylenetetrahydrofolate <-> nicotinamide adenine dinucleotide phosphate - reduced + 5,10-methenyltetrahydrofolate  (mitochondrion)
   Genes: Mthfd2 or Mthfd1l or LOC100760811

39. S-Aminomethyldihydrolipoylprotein:(6S)-tetrahydrofolate aminomethyltransferase (ammonia-forming) One carbon pool by folate EC:2.1.2.10
   h2o + 5,10-methenyltetrahydrofolate -> proton + 5-formyltetrahydrofolate  (mitochondrion)
   Genes: Amt

40. 5-Formyltetrahydrofolate cyclo-ligase (ADP-forming) One carbon pool by folate EC:6.3.3.2
   atp c10h12n5o13p3 + 5-formyltetrahydrofolate -> adp c10h12n5o10p2 + phosphate + 5,10-methenyltetrahydrofolate  (mitochondrion)
   Genes: Mthfs

41. 5,10-methylenetetrahydrofolatereductase (NADPH), EC 1.5.1.20
   2 proton + nicotinamide adenine dinucleotide phosphate - reduced + 5,10-methylenetetrahydrofolate -> nicotinamide adenine dinucleotide phosphate + 5-methyltetrahydrofolate  (cytosol)
   Genes: Mthfr

Genes: Aldh1l2, Dhfr, Fpgs, Mthfs, Mthfd1, Mthfd1l, Ggh, Mthfd2, LOC100760811, Mthfr, Amt